EMBL GEMs Clostridium hiranonis DSM 13275: Anaplerotic Reactions
Organism: Clostridium hiranonis DSM 13275
4 reactions and 3 genes.
The model file names no subsystems; reactions are grouped by the subsystem or pathway that their identifiers have in BiGG, VMH, KEGG or MetaCyc, so a group may be only a fragment of its pathway.

- L-Malate + Nicotinamide adenine dinucleotide -> CO2 + Nicotinamide adenine dinucleotide - reduced + Pyruvate in the cytosol. Malic enzyme (NAD) (EC 1.1.1.39), encoded by WP_083780545.1.
- L-Malate + Nicotinamide adenine dinucleotide phosphate -> CO2 + Nicotinamide adenine dinucleotide phosphate - reduced + Pyruvate in the cytosol. Malic enzyme (NADP) (EC 1.1.1.40), encoded by WP_083780545.1.
- H2O + Diphosphate -> H+ + 2 Phosphate in the cytosol. Inorganic diphosphatase (EC 3.6.1.1), encoded by KGNDJEFE_RS02315 or WP_006441166.1.
- H2O + Inorganic triphosphate -> H+ + Phosphate + Diphosphate in the cytosol. Inorganic triphosphatase (EC 3.6.1.25), encoded by WP_006441166.1.

Genes: WP_083780545.1, KGNDJEFE_RS02315, WP_006441166.1